One subsystem of AGORA2 Campylobacter jejuni subsp jejuni CG8486, a genome-scale metabolic model of Campylobacter jejuni subsp jejuni CG8486, version 2.01: 10 reactions and 10 genes.

reaction | equation | compartment | EC | gene rule | PMID
3,4-Dihydroxy-2-butanone-4-phosphate synthase | D-ribulose 5-phosphate(2-) => 3,4-dihydroxy-2-butanone 4-phosphate + Formate + proton | cytosol | 4.1.99.12 | 398000.3.427_6.peg | -
riboflavin synthase | 4-(1-D-Ribitylamino)-5-aminouracil + 3,4-dihydroxy-2-butanone 4-phosphate => 6,7-Dimethyl-8-(1-D-ribityl)lumazine + 2 Water + hydrogenphosphate | cytosol | 2.5.1.9 | 398000.3.1125_8.peg | -
riboflavin synthase | 2 6,7-Dimethyl-8-(1-D-ribityl)lumazine => 4-(1-D-Ribitylamino)-5-aminouracil + Riboflavin | cytosol | 2.5.1.9 | 398000.3.803_10.peg | -
Riboflavin Kinase | ATP + Riboflavin => ADP + FMN + proton | cytosol | 2.7.1.26 | 398000.3.447_17_19.peg | -
FMN Adenylyltransferase | ATP + FMN + proton => Flavin adenine dinucleotide oxidized + Diphosphate | cytosol | 2.7.7.2 | 398000.3.447_17_19.peg | -
diaminohydroxyphosphoribosylaminopryrimidine deaminase (25drapp) | 2,5-Diamino-6-(ribosylamino)-4-(3H)-pyrimidinone 5-phosphate + Water + proton => 5-Amino-6-(5-phosphoribosylamino)uracil + Ammonium | cytosol | 3.5.4.26 | 398000.3."1660_4.peg or 398000.3.207_2_5".peg | -
5-amino-6-(5-phosphoribosylamino)uracil reductase | 5-Amino-6-(5-phosphoribosylamino)uracil + proton + Nicotinamide adenine dinucleotide phosphate - reduced => 5-Amino-6-(5-phosphoribitylamino)uracil + Nicotinamide adenine dinucleotide phosphate | cytosol | 1.1.1.193 | 398000.3.207_2_5.peg | -
pyrimidine phosphatase | 5-Amino-6-(5-phosphoribitylamino)uracil + Water => 4-(1-D-Ribitylamino)-5-aminouracil + hydrogenphosphate | cytosol | 3.1.3.- | - | -
GTP cyclohydrolase II | GTP + 3 Water => 2,5-Diamino-6-hydroxy-4-(5-phosphoribosylamino)-pyrimidine + Formate + 2 proton + Diphosphate | cytosol | 3.5.4.25 | 398000.3."427_6.peg or 398000.3.627".peg | -
diaminohydroxyphosphoribosylaminopyrimidine deaminase | 2,5-Diamino-6-hydroxy-4-(5-phosphoribosylamino)-pyrimidine + Water + proton => 5-Amino-6-(5-phosphoribosylamino)uracil + Ammonium | cytosol | 3.5.4.26 | Cj8486_1664 and Cj8486_1664 | -

Subsystem: Vitamin B2 metabolism